Organism: Rattus norvegicus
Category: Metabolite Pathway / Metabolic
Propagated by homology from PW016197

## Summary
Phosphatidylethanolamines (PE) are a class of phospholipids that incorporate a phosphoric acid headgroup into a diacylglycerol backbone. They are the second most abundant phospholipid in eukaryotic cell membranes, and contrary to phosphatidylcholine, it is concentrated with phosphatidylserine in the cell membrane's inner leaflet. In the visualization, all enzymes that are dark green in colour are membrane-localized. The first pathway synthesizes phosphatidylethanolamine from ethanolamine via the Kennedy pathway. First, the cytosol-localized enzyme choline/ethanolamine kinase catalyzes the conversion of choline into phosphocholine. Second, choline-phosphate cytidylyltransferase, localized to the endoplasmic reticulum membrane, catalyzes the conversion of phosphocholine to CDP-choline. Last, choline/ethanolaminephosphotransferase catalyzes phosphatidylcholine biosynthesis from CDP-choline. It requires either magnesium or manganese ions as cofactors. Phosphatidylethanolamine is also synthesized from phosphatidylserine at the mitochondrial inner membrane by phosphatidylserine decarboxylase. Phosphatidylserine, itself, is synthesized using a base-exchange reaction with phosphatidylcholine. This reaction is catalyzed by phosphatidylserine synthase which is located in the endoplasmic reticulum membrane.

## Steps
1. PC(18:3(6Z,9Z,12Z)/18:3(6Z,9Z,12Z)) + L-Serine => Choline + PS(18:3(6Z,9Z,12Z)/18:3(6Z,9Z,12Z)); catalyst: Phosphatidylserine synthase 1 (Ptdss1); EC 2.7.8.-
2. Transport: PS(18:3(6Z,9Z,12Z)/18:3(6Z,9Z,12Z)) [Endoplasmic Reticulum Membrane] => PS(18:3(6Z,9Z,12Z)/18:3(6Z,9Z,12Z)) [Mitochondrial Inner Membrane]
3. PS(18:3(6Z,9Z,12Z)/18:3(6Z,9Z,12Z)) => Carbon dioxide + PE(18:3(6Z,9Z,12Z)/18:3(6Z,9Z,12Z)); catalyst: Phosphatidylserine decarboxylase proenzyme, mitochondrial (Pisd)
4. Transport: PE(18:3(6Z,9Z,12Z)/18:3(6Z,9Z,12Z)) [Endoplasmic Reticulum Membrane] => PE(18:3(6Z,9Z,12Z)/18:3(6Z,9Z,12Z)) [Mitochondrial Inner Membrane]
5. Ethanolamine + Adenosine triphosphate => Adenosine diphosphate + Hydrogen Ion + O-Phosphoethanolamine; catalyst: Choline/ethanolamine kinase (Chka); EC 2.7.1.82
6. Cytidine triphosphate + O-Phosphoethanolamine => CDP-Ethanolamine + Pyrophosphate; catalyst: Ethanolamine-phosphate cytidylyltransferase (Pcyt2); EC 2.7.7.14
7. CDP-Ethanolamine + DG(18:3(6Z,9Z,12Z)/18:3(6Z,9Z,12Z)/0:0) => Cytidine monophosphate + PE(18:3(6Z,9Z,12Z)/18:3(6Z,9Z,12Z)); catalyst: Cholinephosphotransferase 1 (Chpt1)

## Linked pathways
Phosphatidylcholine Biosynthesis via PC(18:3(6Z,9Z,12Z)/18:3(6Z,9Z,12Z))

## Proteins
Phosphatidylserine decarboxylase proenzyme, mitochondrial (Pisd, D3ZAW2); Phosphatidylserine synthase 1 (Ptdss1, Q5PQL5); Ethanolamine-phosphate cytidylyltransferase (Pcyt2, O88637); Choline kinase alpha (Chka, Q01134); Cholinephosphotransferase 1 (Chpt1, Q66H21)

## Metabolites
Adenosine diphosphate; Adenosine triphosphate; CDP-Ethanolamine; Carbon dioxide; Choline; Cytidine monophosphate; Cytidine triphosphate; DG(18:3(6Z,9Z,12Z)/18:3(6Z,9Z,12Z)/0:0); Ethanolamine; Hydrogen Ion; L-Serine; O-Phosphoethanolamine; PC(18:3(6Z,9Z,12Z)/18:3(6Z,9Z,12Z)); PE(18:3(6Z,9Z,12Z)/18:3(6Z,9Z,12Z)); PS(18:3(6Z,9Z,12Z)/18:3(6Z,9Z,12Z)); Pyrophosphate

## References
PMID 15057822, PMID 15632090, PMID 22673903, PMID 15489334, PMID 6862014, PMID 2618245

Pathway: Phosphatidylethanolamine Biosynthesis PE(18:3(6Z,9Z,12Z)/18:3(6Z,9Z,12Z)) (SMP0087705, PW088724)